Pathway: Sesquiterpenoid and triterpenoid biosynthesis - Acetobacter pasteurianus IFO 3283-22
KEGG pathway apq00909
Organism: Acetobacter pasteurianus IFO 3283-22 (Prokaryotes > Bacteria > Alphaproteobacteria > Acetobacter)
The steps and any description are KEGG's general ones. This genome's genes are matched to them by orthology.
Class: Metabolism > Metabolism of terpenoids and polyketides

Sesquiterpenoids (C15 terpenoids) are a group of terpenoids consisting of three isoprene units. They are derive from farnesyl diphosphate (FPP) and can be cyclized to produce various skeletal structures. Sesquiterpenoid biosynthesis begins with the loss of diphosphate from FPP under the action of sesquiterpene synthesis enzymes, generating an allylic cation that is highly susceptible to intramolecular attacks. Cyclization of the farnesyl cation may take place onto either of the remaining double bonds with the result that 6-, 10-, or 11-membered rings may be formed. Many sesquiterpenoids have been isolated from plants, fungi, marine organisms, and Streptomyces species. This map shows a few examples of acyclic and cyclic sesquiterpenoids.

Reactions:
* Squalene <=> Diploptene (R07322, EC 5.4.99.17). Catalysed by squalene-hopene/tetraprenyl-beta-curcumene cyclase: APA22_01950, APA22_13100.
* Squalene => Diplopterol. Squalene + H2O <=> Diplopterol (R07323, EC 4.2.1.129). Catalysed by squalene-hopene/tetraprenyl-beta-curcumene cyclase: APA22_01950, APA22_13100.
